One subsystem of AGORA2 Streptococcus sobrinus NIDR 6715 7, a genome-scale metabolic model of Streptococcus sobrinus NIDR 6715 7, version 2.01: 11 reactions and 10 genes.

- L-aspartate + ATP → 4-Phospho-L-aspartate + ADP in the cytosol. aspartate kinase, irreversible, encoded by DLJ51_RS09295.
- L-Aspartate 4-semialdehyde + NADP+ + phosphate ⇌ 4-Phospho-L-aspartate + H+ + NADPH in the cytosol. aspartate-semialdehyde dehydrogenase (EC 1.2.1.11), encoded by DLJ51_RS04455.
- L-homoserine + NAD+ ⇌ L-Aspartate 4-semialdehyde + H+ + NADH in the cytosol. homoserine dehydrogenase (NADH) (EC 1.1.1.3), encoded by DLJ51_RS05195.
- L-homoserine + NADP+ ⇌ L-Aspartate 4-semialdehyde + H+ + NADPH in the cytosol. homoserine dehydrogenase (NADPH) (EC 1.1.1.3), encoded by DLJ51_RS05195.
- ATP + L-homoserine → ADP + H+ + O-phosphonato-L-homoserine(2-) in the cytosol. homoserine kinase (EC 2.7.1.39), encoded by DLJ51_RS05200.
- H2O + O-phosphonato-L-homoserine(2-) → phosphate + L-threonine in the cytosol. Threonine Synthase (EC 4.2.3.1), encoded by DLJ51_RS00555.
- L-threonine → 2-Oxobutanoate + Ammonium in the cytosol. L-Threonine Deaminase (EC 4.3.1.19), encoded by DLJ51_RS01175.
- 3-Phospho-D-glycerate + NAD+ ⇌ 3-phosphonatooxypyruvate(3-) + H+ + NADH in the cytosol. 3-Phospho-D-glycerateNAD+ 2-oxidoreductase (EC 1.1.1.95), encoded by DLJ51_RS02555.
- 3-phosphonatooxypyruvate(3-) + L-glutamate → 2-Oxoglutarate + O-Phospho-L-serine in the cytosol. Phosphoserine Transaminase (EC 2.6.1.52), encoded by DLJ51_RS02545.
- H2O + O-Phospho-L-serine → phosphate + L-serine in the cytosol. Phosphoserine Phosphatase (L-Serine) (EC 3.1.3.3), encoded by DLJ51_RS06180.
- L-serine + 5,6,7,8-Tetrahydrofolate ⇌ Glycine + H2O + 5,10-Methylenetetrahydrofolate in the cytosol. Glycine Hydroxymethyltransferase, Reversible (EC 2.1.2.1), encoded by DLJ51_RS05390.

Subsystem: Glycine, serine, alanine, and threonine metabolism